Cardiolipin Biosynthesis CL(i-12:0/i-12:0/i-24:0/a-15:0)[rac] (SMP0431712)

Organism: Mus musculus
Category: Metabolite Pathway / Metabolic

Description:
Cardiolipin (CL) is an important component of the inner mitochondrial membrane where it constitutes about 20% of the total lipid composition. It is essential for the optimal function of numerous enzymes that are involved in mitochondrial energy metabolism (Wikipedia). Cardiolipin biosynthesis occurs mainly in the mitochondria, but there also exists an alternative synthesis route for CDP-diacylglycerol that takes place in the endoplasmic reticulum. This second route may supplement this pathway. All membrane-localized enzymes are coloured dark green in the image. First, dihydroxyacetone phosphate (or glycerone phosphate) from glycolysis is used by the cytosolic enzyme glycerol-3-phosphate dehydrogenase [NAD(+)] to synthesize sn-glycerol 3-phosphate. Second, the mitochondrial outer membrane enzyme glycerol-3-phosphate acyltransferase esterifies an acyl-group to the sn-1 position of sn-glycerol 3-phosphate to form 1-acyl-sn-glycerol 3-phosphate (lysophosphatidic acid or LPA). Third, the enzyme 1-acyl-sn-glycerol-3-phosphate acyltransferase converts LPA into phosphatidic acid (PA or 1,2-diacyl-sn-glycerol 3-phosphate) by esterifying an acyl-group to the sn-2 position of the glycerol backbone. PA is then transferred to the inner mitochondrial membrane to continue cardiolipin synthesis. Fourth, magnesium-dependent phosphatidate cytidylyltransferase catalyzes the conversion of PA into CDP-diacylglycerol. Fifth, CDP-diacylglycerol--glycerol-3-phosphate 3-phosphatidyltransferase synthesizes phosphatidylglycerophosphate (PGP). Sixth, phosphatidylglycerophosphatase and protein-tyrosine phosphatase dephosphorylates PGP to form phosphatidylglycerol (PG). Last, cardiolipin synthase catalyzes the synthesis of cardiolipin by transferring a phosphatidyl group from a second CDP-diacylglycerol to PG. It requires a divalent metal cation cofactor.

Reactions among these elements:
1. Dihydroxyacetone phosphate + NADH => Glycerol 3-phosphate + NAD; catalysed by Glycerol-3-phosphate dehydrogenase [NAD(+)], cytoplasmic (Gpd1)
2. Isododecanoyl-CoA + Glycerol 3-phosphate => Coenzyme A + LysoPA(i-12:0/0:0); catalysed by Glycerol-3-phosphate acyltransferase
3. LysoPA(i-12:0/0:0) + Isododecanoyl-CoA => PA(i-12:0/i-12:0) + Coenzyme A; catalysed by 1-Acyl-sn-glycerol-3-phosphate acyltransferase epsilon
4. Cytidine triphosphate + PA(i-12:0/i-12:0) => Pyrophosphate + CDP-DG(i-12:0/i-12:0); catalysed by Phosphatidate cytidylyltransferase 2
5. CDP-DG(i-12:0/i-12:0) + Glycerol 3-phosphate => PGP(i-12:0/i-12:0) + Cytidine monophosphate; catalysed by CDP-diacylglycerol--glycerol-3-phosphate 3-phosphatidyltransferase, mitochondrial

Proteins:
Glycerol-3-phosphate dehydrogenase [NAD(+)], cytoplasmic (Gpd1, P13707); Glycerol-3-phosphate dehydrogenase [NAD(+)], cytoplasmic (Gpd1, Q5DTS5); 1-Acyl-sn-glycerol-3-phosphate acyltransferase epsilon (Agpat5, Q9D1E8); 1-acyl-sn-glycerol-3-phosphate acyltransferase epsilon (Agpat5, Q8CGN6); Phosphatidate cytidylyltransferase 2 (Cds2, Q99L43); Phosphatidate cytidylyltransferase 2 (Cds2, Q6NSU1); CDP-diacylglycerol--glycerol-3-phosphate 3-phosphatidyltransferase, mitochondrial (Pgs1, Q8BHF7); CDP-diacylglycerol--glycerol-3-phosphate 3-phosphatidyltransferase, mitochondrial (Pgs1, Q8R4R7); Phosphatidylglycerophosphatase and protein-tyrosine phosphatase 1 (Ptpmt1, Q66GT5); Phosphatidylglycerophosphatase and protein-tyrosine phosphatase 1 (Ptpmt1, Q9D622); Glycerol-3-phosphate acyltransferase; Cardiolipin synthase

Genes in the diagram:
Gpam, Crls1

Metabolites:
CDP-DG(i-12:0/i-12:0); CDP-DG(i-24:0/a-15:0); Coenzyme A; Cytidine monophosphate; Cytidine triphosphate; Dihydroxyacetone phosphate; Glycerol 3-phosphate; Hydrogen Ion; Isododecanoyl-CoA; LysoPA(i-12:0/0:0); NAD; NADH; PA(i-12:0/i-12:0); PG(16:0/16:0); PGP(i-12:0/i-12:0); Phosphate; Pyrophosphate; Water

References:
PMID 3027100, PMID 3755721, PMID 3015943, PMID 1721057, PMID 16682971, PMID 16141072